Sphingolipid metabolism in Streptococcus mutans TCI 249
Subsystem of AGORA2 Streptococcus mutans TCI 249, a genome-scale metabolic model of Streptococcus mutans TCI 249, version 2.01. It holds 3 reactions and 1 gene.

- N-Acetyl-D-galactosaminyl-1,4-beta-N-acetylneuraminyl-2,3-alpha-D- galactosyl-1,4-beta-D-glucosylceramide + Water <-> N-acetylneuraminate + GA2 in the cytosol. N-Acetyl-D-galactosaminyl-(N-acetylneuraminyl)-D-galactosyl-D-glucosylceramide Hydrolase, encoded by KAS_RS0104420.
- beta-D-Galactosyl-1,4-beta-D-glucosylceramide + N-acetylneuraminate <-> alpha-N-acetylneuraminosyl-(2->3)-beta-D-galactosyl-(1->4)-beta-D-glucosylceramide(1-) + Water in the cytosol. (N-Acetylneuraminyl)-D-galactosyl-D-glucosylceramide hydrolase, encoded by KAS_RS0104420.
- N-acetylneuraminosyl-D-galactosyl-N-acetyl-D-galactosaminyl-(N-acetylneuraminosyl)-D-galactosyl-D-glucosylceramide dianion + Water -> N-acetylneuraminate + ganglioside GM1 in the cytosol. Sialidase, Cytosol (Neu2), encoded by KAS_RS0104420.